A KEGG organism pathway
Organism: Francisella tularensis subsp. tularensis WY96-3418 (Prokaryotes > Bacteria > other Gammaproteobacteria > Francisella)
Genes are placed on KEGG's reference pathway by orthology. The organism may not use every step.

[Reactions]
- L-Asparagine => L-Aspartate. L-Asparagine + H2O <=> L-Aspartate + Ammonia (R00485, EC 3.5.1.1). Catalysed by L-asparaginase: ansB (FTW_1606), ansA (FTW_1138); L-asparaginase / beta-aspartyl-peptidase: FTW_0600.
- 3-Cyano-L-alanine => gamma-Glutamyl-beta-cyanoalanine. 3-Cyano-L-alanine + L-Glutamate <=> gamma-Glutamyl-beta-cyanoalanine + H2O (R03970, EC 2.3.2.2). Catalysed by gamma-glutamyltranspeptidase / glutathione hydrolase: ggt (FTW_1228).
- 3-Aminopropiononitrile => gamma-Glutamyl-beta-aminopropiononitrile. 3-Aminopropiononitrile + L-Glutamate <=> gamma-Glutamyl-beta-aminopropiononitrile + H2O (R03971, EC 2.3.2.2). Catalysed by gamma-glutamyltranspeptidase / glutathione hydrolase: ggt.
- Glycine <=> L-Serine. 5,10-Methylenetetrahydrofolate + Glycine + H2O <=> Tetrahydrofolate + L-Serine (R00945, EC 2.1.2.1). Catalysed by glycine hydroxymethyltransferase: glyA (FTW_0703).

This pathway is Cyanoamino acid metabolism - Francisella tularensis subsp. tularensis WY96-3418.
KEGG pathway ftw00460
Class: Metabolism > Metabolism of other amino acids
